Pathway: Nitrogen cycle - Celeribacter baekdonensis
KEGG pathway cbak01310
Organism: Celeribacter baekdonensis (Prokaryotes > Bacteria > Alphaproteobacteria > Celeribacter)
Projected from a reference pathway through KEGG orthologs, so not all of it need apply to this organism.
Only part of this genome's gene assignments is listed here.
Class: Pathway map

This map is essentially the same as map00910 Nitrogen metabolism, but an emphasis here is how chemical compounds are transformed as a biogeochemical cycle and how different microorganisms are involved in specific transformation processes represented by KEGG module M numbers. They include: nitrogen fixation of converting atmospheric nitrogen to ammonia by diazotrophs, such as Rhizobium and Klebsiella, nitrification or oxidation of ammonia to nitrite and nitrate by denitrifying bacteria, such as Nitrosospira, denitrification or reduction of nitrate ultimately to molecular nitrogen by denitrifying bacteria, such as Pseudomonas, dissimilatory nitrate reduction from nitrate to ammonia by many bacteria including Enterobacteria, and annamox or anaerobic ammonium oxidation for conversion of nitrite and ammonium ion directly to molecular nitrogen by certain Planctomycetota. In the nitrogen cycle, eukaryotes are involved only in the energy-consuming assimilatory nitrate reduction. More details of organism groups responsible for each transformation step can be viewed from Taxonomy mapping.

Reactions
  Nitrite => Ammonia. Ammonia + 3 NAD+ + 2 H2O <=> Nitrite + 3 NADH + 3 H+ (R00787, EC 1.7.1.4). Catalysed by nitrite reductase [NAD(P)H] small subunit: nirD (DA792_20855); nitrite reductase [NAD(P)H] large subunit: DA792_20210, DA792_20860.

Modules complete in this genome
  Assimilatory nitrate reduction, nitrate => ammonia (M00531)
